Path2Models BMID000000142298: Primary bile acid biosynthesis
Organism: Bordetella bronchiseptica (strain MO149)
4 reactions and 3 genes.
The model assigns no subsystems; reactions are grouped by the KEGG pathway of their KEGG reaction, so a group may be only a fragment of its pathway. Arrows are two-way because the pipeline did not curate directions.

1. 3alpha,7alpha-dihydroxy-5beta-cholestanoyl-CoA 25-epimerase, EC 5.1.99.4
   (25R)-3alpha,7alpha-dihydroxy-5beta-cholestan-26-oyl-CoA(4-) <=> (25S)-3α,7α-dihydroxy-5β-cholestanoyl-CoA  (intracellular)
   Genes: BN115_0531 or BN115_2008

2. 3alpha,7alpha,12alpha-trihydroxy-5beta-cholestan-26-oyl-CoA 25-epimerase, EC 5.1.99.4
   (25R)-3alpha,7alpha,12alpha-trihydroxy-5beta-cholestan-26-oyl-CoA(4-) <=> (25S)-3α,7α,12α-trihydroxy-5β-cholestanoyl-CoA  (intracellular)
   Genes: BN115_0531 or BN115_2008

3. Glycocholate amidohydrolase, EC 3.5.1.24
   glycocholate + H2O <=> glycine + cholate  (intracellular)
   Genes: BN115_3442

4. Taurocholate amidohydrolase, EC 3.5.1.24
   H2O + Taurocholate <=> taurine + cholate  (intracellular)
   Genes: BN115_3442

Genes: BN115_0531, BN115_2008, BN115_3442